AGORA2 Streptococcus dysgalactiae subsp equisimilis RE378, a genome-scale metabolic model of Streptococcus dysgalactiae subsp equisimilis RE378: subsystems with one or two reactions

Benzoate degradation
1. 4-oxalocrotonate tautomerase, EC 5.3.2.6
   2-Hydroxymuconate ⇌ 4-Oxalocrotonate  (cytosol)
   Genes: WP_003053309.1 or GGS_RS04570

Toluene degradation
1. (3S)-3-Hydroxyacyl-CoA:NAD+ oxidoreductase
   (Hydroxymethylphenyl)succinyl-CoA + NAD+ ⇌ Benzoylsuccinyl-CoA + H+ + NADH  (cytosol)
   Genes: GGS_RS07725
2. 4-Carboxymethyl-4-methylbut-2-en-1,4-olide methylmutase
   4-Methylmuconolactone ⇌ 3-Methylmuconolactone  (cytosol)
   Genes: WP_015016518.1

Carbon fixation pathways in prokaryotes
1. 3-Hydroxypropionyl-CoA hydro-lyase
   3-hydroxypropanoyl-CoA(4-) ⇌ H2O + acryloyl-CoA(4-)  (cytosol)
   Genes: I6H74_RS03580 or GGS_RS07725

Aminobenzoate degradation
1. 4-Nitrophenyl phosphate phosphohydrolase, EC 3.1.3.1, 3.1.3.2, 3.1.3.41
   4-nitrophenyl phosphate(2-) + H2O → H+ + phosphate + 4-Hydroxynitrobenzene, p-Nitrophenol  (cytosol)
   Genes: I6H74_RS05500
2. Mandelonitrile benzaldehyde-lyase
   Benzaldehyde cyanohydrin ⇌ Benzaldehyde + hydrogen cyanide  (cytosol)
   Genes: WP_015017171.1

Steroid metabolism
1. Acetyl-CoA:cortisol O-acetyltransferase
   Acetyl-CoA + cortisol ⇌ CoA + Hydrocortisone acetate  (cytosol)
   Genes: cysE
2. 3alpha,7alpha,24-trihydroxy-5beta-cholestanoyl-CoA oxidoreductase (NAD)
   25(S)-trihydroxycoprostanoyl-CoA + NAD+ ⇌ 3a,7a-Dihydroxy-5b-24-oxocholestanoyl-CoA + H+ + NADH  (cytosol)
   Genes: GGS_RS07725

Lysine metabolism
1. Lysine biosynthesis AAA pathway 2/AcetylCoA to Lysine
   N2-Acetyl-L-aminoadipyl-delta-phosphate + NADPH → N2-Acetyl-L-aminoadipate semialdehyde + NADP+ + phosphate  (cytosol)
   Genes: GGS_RS05180 or WP_042357917.1
2. N2-(D-1-carboxylethyl)-L-lysine:NADP+ oxidoreductase (L-lysine-forming)
   H2O + Lysopine + NADP+ ⇌ H+ + L-lysine + NADPH + Pyruvate  (cytosol)
   Genes: proC or GGS_RS00710

Biotin metabolism
1. biotin-carboxyl-carrier-protein:carbon-dioxide ligase (ADP-forming)
   Holocarboxylase (biotin covalent bound to Lys residue of apoC) + ATP + Bicarbonate → ADP + Carboxybiotin-carboxyl-carrier protein + H+ + phosphate  (cytosol)
   Genes: (unknown gene and GGS_RS06780 and GGS_RS08595 and GGS_RS08605) or WP_015016519.1
2. Biotin synthase, EC 2.8.1.6
   S-Adenosyl-L-methionine + Dethiobiotin + Sulfur → Biotin + 5-Deoxyadenosine + H+ + L-methionine  (cytosol)
   Genes: 617121.3.357.peg

Atrazine degradation
1. biuret amidohydrolase
   Biuret + H2O ⇌ Allophanate + Ammonium  (cytosol)
   Genes: def or GGS_RS01205 or WP_012766836.1 or GGS_RS04155
2. Biuret amidohydrolase
   Biuret + H2O + H+ ⇌ CO2 + Ammonium + Urea  (cytosol)
   Genes: GGS_RS01205 or def or GGS_RS04155 or WP_012766836.1

C5-branched dibasic acid metabolism
1. (3S)-citryl-CoA oxaloacetate-lyase (acetyl-CoA-forming)
   (3S)-Citryl-CoA ⇌ Acetyl-CoA + H+ + Oxaloacetate  (cytosol)
   Genes: WP_042357852.1 or GGS_RS01045
2. methyloxaloacetate carboxy-lyase (2-oxobutanoate-forming)
   2-Oxobutanoate + CO2 ⇌ H+ + Methyloxaloacetate  (cytosol)
   Genes: GGS_RS04185 or WP_003062424.1

Heme synthesis
1. Coproporphyrinogen Oxidase (O2 Required), EC 1.3.3.3
   Coproporphyrinogen III + 2 H+ + O2 → 2 CO2 + 2 H2O + Protoporphyrinogen IX  (cytosol)
   Genes: GGS_RS05880

Citric acid cycle
1. fumarate reductase, EC 1.3.99.1
   Fumarate + Ubiquinol-8 → Ubiquinone-8 + Succinate  (cytosol)
2. ITP oxaloacetate carboxy lyase adding ITP phosphoenolpyruvate forming, irreversible
   ITP(3-) + Oxaloacetate → CO2 + IDP(3-) + Phosphoenolpyruvate  (cytosol)
   Genes: GGS_RS05255 or WP_042357918.1

tRNA Charging
1. Glutamyl-tRNA synthetase, EC 6.1.1.17
   ATP + L-glutamate + tRNA (Glu) → AMP + L-Glutamyl-tRNA(Glu) + Diphosphate  (cytosol)
   Genes: GGS_RS09430

Glycosphingolipid metabolism
1. Beta-Galactosidase, EC 3.2.1.23
   gibberellin A1(1-) + H2O → GA2 + D-Galactose  (cytosol)
   Genes: GGS_RS07620 or WP_014612484.1 or WP_015016846.1

Arachidonic acid metabolism
1. Glutathione Peroxidase, EC 1.11.1.9
   5(S)-HPETE(1-) + 2 Reduced glutathione → 5(S)-HETE + Oxidized glutathione + H2O  (cytosol)
   Genes: I6H74_RS09270

Biosynthesis of siderophore group nonribosomal peptides
1. isochorismatase, EC 3.3.2.1
   H2O + Isochorismate → 2,3-Dihydro-2,3-dihydroxybenzoate + Pyruvate  (cytosol)
   Genes: GGS_RS01895 or WP_015017419.1 or WP_015017368.1

Lipopolysaccharide biosynthesis
1. 3-deoxy-manno-octulosonate cytidylyltransferase, EC 2.7.7.38
   CTP + 3-Deoxy-D-manno-2-octulosonate → CMP-3-deoxy-D-manno-octulosonate + Diphosphate  (cytosol)
   Genes: GGS_RS01170 or I6H74_RS00360

Histone phosphorylation
1. [Protein]-L-serine epimerase
   Protein serine ⇌ [Protein]-D-serine  (cytosol)
   Genes: GGS_RS02110 or racE
2. ATP:protein-L-histidine N(pi)-phosphotransferase
   ATP + Protein histidine → ADP + H+ + Protein N-pros-phosphohistidine  (cytosol)
   Genes: GGS_RS00690 or WP_003058485.1

Limonene and pinene degradation
1. cis-2-Methyl-5-isopropylhexa-2,5-dienal dehydrogenase
   cis-2-Methyl-5-isopropylhexa-2,5-dienal + H2O + NAD+ ⇌ cis-2-Methyl-5-isopropylhexa-2,5-dienoic acid + 2 H+ + NADH  (cytosol)
   Genes: GGS_RS05180 or WP_042357917.1
2. trans-2-Methyl-5-isopropylhexa-2,5-dienal dehydrogenase
   H2O + NAD+ + trans-2-Methyl-5-isopropylhexa-2,5-dienal ⇌ 2 H+ + NADH + trans-2-Methyl-5-isopropylhexa-2,5-dienoic acid  (cytosol)
   Genes: GGS_RS05180 or WP_042357917.1

Primary amine metabolism
1. N-Methyl-2-oxoglutaramate methylamidohydrolase
   H2O + N-Methyl-2-oxoglutaramate ⇌ 2-Oxoglutarate + methylammonium  (cytosol)
   Genes: scrM or WP_015017076.1 or WP_000134095.1 or WP_042357800.1

Unassigned
1. Oxaloacetate Decarboxylase, EC 1.1.1.38, 1.1.1.40, 4.1.1.-, 4.1.1.3
   H+ + Oxaloacetate → CO2 + Pyruvate  (cytosol)
   Genes: WP_003062424.1 or GGS_RS04185
2. ATP:(R)-Glycerate 3-Phosphotransferase Ec:2.7.1.31
   ATP + D-glycerate → 3-Phospho-D-glycerate + ADP + H+  (cytosol)
   Genes: GGS_RS05165

Cyanoamino acid metabolism
1. (Z)-phenylacetaldehyde-oxime hydro-lyase
   (Z)-Phenylacetaldehyde oxime ⇌ Benzyl cyanide + H2O  (cytosol)
   Genes: WP_015017380.1 or GGS_RS08845

Oxidative phosphorylation
1. Inorganic Diphosphatase, EC 3.6.1.1
   H2O + Diphosphate → H+ + 2 phosphate  (cytosol)
   Genes: I6H74_RS10305 or GGS_RS02195

Lipoate metabolism
1. RE1944, EC 2.3.1.65
   ATP + Lipoate ⇌ lipoyl-AMP(1-) + Diphosphate  (cytosol)
   Genes: GGS_RS05915 or GGS_RS05220

Selenoamino acid metabolism
1. Se-Adenosylselenohomocysteine Hydrolase, EC 3.3.1.1
   H2O + Se-Adenosylselenohomocysteine → Adenosine + Selenohomocysteine  (cytosol)
   Genes: WP_015017368.1 or WP_015017419.1 or GGS_RS01895

ROS detoxification
1. Superoxide Dismutase, EC 1.15.1.1
   2 H+ + 2 superoxide → Hydrogen peroxide + O2  (cytosol)
   Genes: GGS_RS06955
2. hydrogen peroxide reductase (thioredoxin), EC 1.11.1.7
   Hydrogen peroxide + Reduced thioredoxin → 2 H2O + Oxidized thioredoxin  (cytosol)
   Genes: GGS_RS08955

Taurine and hypotaurine metabolism
1. Hypotaurine:NAD+ Oxidoreductase
   H2O + Hypotaurine + NAD+ ⇌ H+ + NADH + Taurine  (cytosol)
   Genes: WP_042357887.1
2. L-arginine:taurine amidinotransferase
   L-arginine + Taurine ⇌ Ornithine + Taurocyamine  (cytosol)
   Genes: GGS_RS00905 or GGS_RS01240 or WP_042357828.1

Bile acid synthesis
1. Alcohol Dehydrogenase Bile Acid Biosynthesis
   NAD+ + 5beta-cholestane-3alpha,7alpha,26-triol ⇌ H+ + NADH + 3alpha,7alpha-dihydroxy-5beta-cholestan-26-al  (cytosol)
   Genes: GGS_RS00315 or WP_003055460.1 or GGS_RS00310